Organism: Mus musculus
Category: Metabolic

Description
A triglyceride (TG, triacylglycerol, TAG, or triacylglyceride) is an ester derived from glycerol and three fatty acids. Triglycerides are the main constituents of body fat in humans and other animals, as well as vegetable fat. They are also present in the blood to enable the bidirectional transference of adipose fat and blood glucose from the liver, and are a major component of human skin oils (Wikipedia). De novo biosynthesis of triglycerides is also known as the phosphatidic acid pathway, and it is mainly associated with the liver and adipose tissue. All membrane-localized enzymes are coloured dark green in the image. First, dihydroxyacetone phosphate (or glycerone phosphate) from glycolysis is used by the cytosolic enzyme glycerol-3-phosphate dehydrogenase [NAD(+)] to synthesize sn-glycerol 3-phosphate. Second, the mitochondrial outer membrane enzyme glycerol-3-phosphate acyltransferase esterifies an acyl-group to the sn-1 position of sn-glycerol 3-phosphate to form 1-acyl-sn-glycerol 3-phosphate (lysophosphatidic acid or LPA). The next three steps are localized to the endoplasmic reticulum membrane. The enzyme 1-acyl-sn-glycerol-3-phosphate acyltransferase converts LPA into phosphatidic acid (1,2-diacyl-sn-glycerol 3-phosphate) by esterifying an acyl-group to the sn-2 position of the glycerol backbone. Next, magnesium-dependent phosphatidate phosphatase catalyzes the conversion of phosphatidic acid into diacylglycerol. Last, the enzyme diacylglycerol O-acyltransferase synthesizes triacylglycerol from diacylglycerol and a fatty acyl-CoA.

Reactions and transport
1. NADH + Dihydroxyacetone phosphate + Hydrogen Ion => NAD + Glycerol 3-phosphate; enzyme: Glycerol-3-phosphate dehydrogenase [NAD(+)], cytoplasmic (Gpd1)
2. Pentadecanoyl-CoA + Glycerol 3-phosphate => Coenzyme A + LPA(15:0/0:0); enzyme: Glycerol-3-phosphate acyltransferase 1, mitochondrial (Gpam)
3. Transport: LPA(15:0/0:0) [Mitochondrial Outer Membrane] => LPA(15:0/0:0) [Endoplasmic Reticulum Membrane]
4. alpha-Linolenoyl-CoA + LPA(15:0/0:0) => Coenzyme A + PA(15:0/18:3(9Z,12Z,15Z)); enzyme: 1-acyl-sn-glycerol-3-phosphate acyltransferase beta (Agpat2)
5. Water + PA(15:0/18:3(9Z,12Z,15Z)) => DG(15:0/18:3(9Z,12Z,15Z)/0:0) + Phosphate; enzyme: Phosphatidate phosphatase LPIN1 (Lpin1)
6. Docosahexaenoyl-CoA + DG(15:0/18:3(9Z,12Z,15Z)/0:0) => Coenzyme A + TG(15:0/18:3(9Z,12Z,15Z)/22:6(4Z,7Z,10Z,13Z,16Z,19Z)); enzyme: Diacylglycerol O-acyltransferase 1 (Dgat1)

Linked pathways
Glycolysis via Dihydroxyacetone phosphate

Proteins
Diacylglycerol O-acyltransferase 1 (Dgat1, Q9Z2A7); Glycerol-3-phosphate acyltransferase 1, mitochondrial (Gpam, Q61586); Phosphatidate phosphatase LPIN1 (Lpin1, Q91ZP3); 1-acyl-sn-glycerol-3-phosphate acyltransferase beta (Agpat2, Q8K3K7); Glycerol-3-phosphate dehydrogenase [NAD(+)], cytoplasmic (Gpd1, P13707)

Metabolites
Coenzyme A; DG(15:0/18:3(9Z,12Z,15Z)/0:0); Dihydroxyacetone phosphate; Docosahexaenoyl-CoA; Glycerol 3-phosphate; Hydrogen Ion; LPA(15:0/0:0); NAD; NADH; PA(15:0/18:3(9Z,12Z,15Z)); Pentadecanoyl-CoA; Phosphate; TG(15:0/18:3(9Z,12Z,15Z)/22:6(4Z,7Z,10Z,13Z,16Z,19Z)); Water; alpha-Linolenoyl-CoA

Pathway: De Novo Triacylglycerol Biosynthesis TG(15:0/18:3(9Z,12Z,15Z)/22:6(4Z,7Z,10Z,13Z,16Z,19Z)) (SMP0064948, PW065958)